A KEGG organism pathway
Organism: Enterobacteriaceae bacterium S05 (Prokaryotes > Bacteria > Enterobacteria > unclassified Enterobacteriaceae) (part 3 of 3)
The steps and any description are KEGG's general ones. This genome's genes are matched to them by orthology.

[Further reactions]
* (R)-Lactate <=> Pyruvate. (R)-Lactate + NAD+ <=> Pyruvate + NADH + H+ (R00704, EC 1.1.1.28). Catalysed by D-lactate dehydrogenase (quinone): CUC76_23615; D-lactate dehydrogenase: CUC76_03820.
* Ethanol <=> Acetaldehyde. Ethanol + NADP+ <=> Acetaldehyde + NADPH + H+ (R00746, EC 1.1.1.2). Catalysed by alcohol/geraniol dehydrogenase (NADP+): CUC76_12625; alcohol dehydrogenase (NADP+): CUC76_16020.
* Ethanol <=> Acetaldehyde. Ethanol + NAD+ <=> Acetaldehyde + NADH + H+ (R00754, EC 1.1.1.1). Catalysed by alcohol dehydrogenase: fucO (CUC76_15090); S-(hydroxymethyl)glutathione dehydrogenase / alcohol dehydrogenase: CUC76_01350; acetaldehyde dehydrogenase / alcohol dehydrogenase: CUC76_25485; alcohol dehydrogenase, propanol-preferring: CUC76_01865.
* D-Fructose 1-phosphate <=> Glycerone phosphate. D-Fructose 1-phosphate <=> Glycerone phosphate + D-Glyceraldehyde (R02568, EC 4.1.2.13). Catalysed by fructose-bisphosphate aldolase, class II: fba, CUC76_15150, CUC76_19520; fructose-bisphosphate aldolase, class I: CUC76_23735.
* D-Glucose 1-phosphate <=> alpha-D-Glucose. D-Glucose 1-phosphate + H2O <=> alpha-D-Glucose + Orthophosphate (R00947, EC 3.1.3.10). Catalysed by glucose-1-phosphatase: CUC76_06145; glucose-1-phosphatase: CUC76_15230.
* alpha-D-Glucose <=> beta-D-Glucose (R01602, EC 5.1.3.3). Catalysed by aldose 1-epimerase: galM (CUC76_07540).
* beta-D-Glucose <=> beta-D-Glucose 6-phosphate. ATP + beta-D-Glucose <=> ADP + beta-D-Glucose 6-phosphate (R01600, EC 2.7.1.2). Catalysed by glucokinase: CUC76_22605.
* alpha-D-Glucose <=> alpha-D-Glucose 6-phosphate. ATP + alpha-D-Glucose <=> ADP + alpha-D-Glucose 6-phosphate (R01786, EC 2.7.1.2). Catalysed by glucokinase: CUC76_22605.
* D-Glucose 1-phosphate <=> alpha-D-Glucose 6-phosphate (R00959, EC 5.4.2.2). Catalysed by phosphoglucomutase: CUC76_07805.
* Butanal <=> Butanoyl-CoA. Butanal + CoA + NAD+ <=> Butanoyl-CoA + NADH + H+ (R01172, EC 1.2.1.10). Catalysed by acetaldehyde dehydrogenase (acetylating): CUC76_12240; acetaldehyde dehydrogenase / alcohol dehydrogenase: CUC76_25485; acetaldehyde dehydrogenase: CUC76_00400.
* myo-Inositol <=> 2,4,6/3,5-Pentahydroxycyclohexanone. myo-Inositol + NAD+ <=> 2,4,6/3,5-Pentahydroxycyclohexanone + NADH + H+ (R01183, EC 1.1.1.18). Catalysed by myo-inositol 2-dehydrogenase / D-chiro-inositol 1-dehydrogenase: CUC76_08940, CUC76_12670.
* 2,4,6/3,5-Pentahydroxycyclohexanone <=> 3D-3,5/4-Trihydroxycyclohexane-1,2-dione. 2,4,6/3,5-Pentahydroxycyclohexanone <=> 3D-3,5/4-Trihydroxycyclohexane-1,2-dione + H2O (R02782, EC 4.2.1.44). Catalysed by inosose dehydratase: CUC76_02155, iolE (CUC76_08955), iolE (CUC76_12660).
* 3D-3,5/4-Trihydroxycyclohexane-1,2-dione <=> 5-Deoxy-D-glucuronate. 3D-3,5/4-Trihydroxycyclohexane-1,2-dione + H2O <=> 5-Deoxy-D-glucuronate (R08603, EC 3.7.1.22). Catalysed by 3D-(3,5/4)-trihydroxycyclohexane-1,2-dione acylhydrolase (decyclizing): iolD (CUC76_12675).
* 5-Deoxy-D-glucuronate <=> 2-Deoxy-5-keto-D-gluconic acid (R08503, EC 5.3.1.30). Catalysed by 5-deoxy-glucuronate isomerase: iolB (CUC76_12695).
* 2-Deoxy-5-keto-D-gluconic acid <=> 2-Deoxy-5-keto-D-gluconic acid 6-phosphate. 2-Deoxy-5-keto-D-gluconic acid + ATP <=> 2-Deoxy-5-keto-D-gluconic acid 6-phosphate + ADP (R05661, EC 2.7.1.92). Catalysed by 5-dehydro-2-deoxygluconokinase: iolC (CUC76_12680).
* Benzoyl phosphate <=> Benzoate. Benzoyl phosphate + H2O <=> Benzoate + Orthophosphate (R01421, EC 3.6.1.7). Catalysed by acylphosphatase: CUC76_06335.
* D-Glucuronate <=> D-Fructuronate (R01482, EC 5.3.1.12). Catalysed by glucuronate isomerase: CUC76_18660.
* Pyridoxamine <=> Pyridoxal. Pyridoxamine + H2O + Oxygen <=> Pyridoxal + Ammonia + Hydrogen peroxide (R01710, EC 1.4.3.5). Catalysed by pyridoxamine 5'-phosphate oxidase: pdxH (CUC76_01225).
* Pyridoxine <=> Pyridoxal. Pyridoxine + Oxygen <=> Pyridoxal + Hydrogen peroxide (R01711, EC 1.4.3.5). Catalysed by pyridoxamine 5'-phosphate oxidase: pdxH.
* L-Homoserine <=> O-Phospho-L-homoserine. ATP + L-Homoserine <=> ADP + O-Phospho-L-homoserine (R01771, EC 2.7.1.39). Catalysed by homoserine kinase: CUC76_11660.
* O-Phospho-L-homoserine <=> L-Threonine. O-Phospho-L-homoserine + H2O <=> L-Threonine + Orthophosphate (R01466, EC 4.2.3.1). Catalysed by threonine synthase: CUC76_11655.
* L-Threonine <=> Glycine. L-Threonine <=> Glycine + Acetaldehyde (R00751, EC 4.1.2.48). Catalysed by threonine aldolase: CUC76_06800.
* L-Homoserine <=> L-Aspartate 4-semialdehyde. L-Homoserine + NAD+ <=> L-Aspartate 4-semialdehyde + NADH + H+ (R01773, EC 1.1.1.3). Catalysed by bifunctional aspartokinase / homoserine dehydrogenase 1: CUC76_11665; bifunctional aspartokinase / homoserine dehydrogenase 2: metL.
* L-Homoserine <=> L-Aspartate 4-semialdehyde. L-Homoserine + NADP+ <=> L-Aspartate 4-semialdehyde + NADPH + H+ (R01775, EC 1.1.1.3). Catalysed by bifunctional aspartokinase / homoserine dehydrogenase 1: CUC76_11665; bifunctional aspartokinase / homoserine dehydrogenase 2: metL.
* L-Homoserine <=> O-Succinyl-L-homoserine. Succinyl-CoA + L-Homoserine <=> CoA + O-Succinyl-L-homoserine (R01777, EC 2.3.1.46). Catalysed by homoserine O-succinyltransferase/O-acetyltransferase: CUC76_14110.
* Pectin <=> Pectate. Pectin + n H2O <=> n Methanol + Pectate (R02362, EC 3.1.1.11). Catalysed by pectinesterase: CUC76_07405.
* 4-(4-Deoxy-alpha-D-gluc-4-enuronosyl)-D-galacturonate <=> 5-Dehydro-4-deoxy-D-glucuronate. 4-(4-Deoxy-alpha-D-gluc-4-enuronosyl)-D-galacturonate <=> 2 5-Dehydro-4-deoxy-D-glucuronate (R04382, EC 4.2.2.6). Catalysed by oligogalacturonide lyase: CUC76_19965.
* L-Rhamnose <=> L-Rhamnulose (R02437, EC 5.3.1.14). Catalysed by L-rhamnose isomerase: CUC76_15060.
* L-Rhamnulose <=> L-Rhamnulose 1-phosphate. ATP + L-Rhamnulose <=> ADP + L-Rhamnulose 1-phosphate (R03014, EC 2.7.1.5). Catalysed by rhamnulokinase: CUC76_15055.
* L-Rhamnulose 1-phosphate <=> (S)-Lactaldehyde + Glycerone phosphate. L-Rhamnulose 1-phosphate <=> Glycerone phosphate + (S)-Lactaldehyde (R02263, EC 4.1.2.19). Catalysed by rhamnulose-1-phosphate aldolase: CUC76_15065.
* (S)-Lactaldehyde <=> (S)-Lactate. (S)-Lactaldehyde + NAD+ + H2O <=> (S)-Lactate + NADH + H+ (R01446, EC 1.2.1.22). Catalysed by lactaldehyde dehydrogenase / glycolaldehyde dehydrogenase: CUC76_03510.
* (S)-Lactate <=> Pyruvate. (S)-Lactate + NAD+ <=> Pyruvate + NADH + H+ (R00703, EC 1.1.1.27). Catalysed by L-lactate dehydrogenase: CUC76_02820.
* L-Rhamnonate <=> 2-Dehydro-3-deoxy-L-rhamnonate. L-Rhamnonate <=> 2-Dehydro-3-deoxy-L-rhamnonate + H2O (R03774, EC 4.2.1.90). Catalysed by L-rhamnonate dehydratase: CUC76_23145.
* 2-Dehydro-3-deoxy-L-rhamnonate <=> (S)-Lactaldehyde. 2-Dehydro-3-deoxy-L-rhamnonate <=> (S)-Lactaldehyde + Pyruvate (R02261, EC 4.1.2.53). Catalysed by 2-dehydro-3-deoxy-L-rhamnonate aldolase: CUC76_23155.
* D-Mannonate <=> D-Fructuronate. D-Mannonate + NAD+ <=> D-Fructuronate + NADH + H+ (R02454, EC 1.1.1.57). Catalysed by fructuronate reductase: CUC76_03060.
* 4-Hydroxyphenylacetate <=> 3,4-Dihydroxyphenylacetate. 4-Hydroxyphenylacetate + Oxygen + NADH + H+ <=> 3,4-Dihydroxyphenylacetate + NAD+ + H2O (R02698, EC 1.14.14.9). Catalysed by 4-hydroxyphenylacetate 3-monooxygenase: hpaB (CUC76_12085); flavin reductase (NADH): hpaC (CUC76_12090).
* N-Succinyl-LL-2,6-diaminoheptanedioate <=> LL-2,6-Diaminoheptanedioate. N-Succinyl-LL-2,6-diaminoheptanedioate + H2O <=> Succinate + LL-2,6-Diaminoheptanedioate (R02734, EC 3.5.1.18). Catalysed by succinyl-diaminopimelate desuccinylase: CUC76_22340.
* LL-2,6-Diaminoheptanedioate <=> meso-2,6-Diaminoheptanedioate (R02735, EC 5.1.1.7). Catalysed by diaminopimelate epimerase: CUC76_01600, CUC76_14570.
* meso-2,6-Diaminoheptanedioate <=> L-Lysine. meso-2,6-Diaminoheptanedioate <=> L-Lysine + CO2 (R00451, EC 4.1.1.20). Catalysed by diaminopimelate decarboxylase: CUC76_20035.
* Oxamate + Carbamoyl phosphate <=> Oxalureate. Carbamoyl phosphate + Oxamate <=> Orthophosphate + Oxalureate (R02937, EC 2.1.3.5). Catalysed by oxamate carbamoyltransferase: CUC76_02285; oxamate carbamoyltransferase subunit AllF: CUC76_09100; oxamate carbamoyltransferase subunit AllG: CUC76_09095; oxamate carbamoyltransferase subunit AllH: CUC76_09090.
* L-Fucose <=> L-Fuculose (R03163, EC 5.3.1.25, 5.3.1.3). Catalysed by L-fucose/D-arabinose isomerase: fucI (CUC76_20475).
* L-Fuculose <=> L-Fuculose 1-phosphate. ATP + L-Fuculose <=> ADP + L-Fuculose 1-phosphate (R03241, EC 2.7.1.51). Catalysed by L-fuculokinase: CUC76_20470.
* D-Fructose <=> D-Fructose 1-phosphate. Protein N(pi)-phospho-L-histidine + D-Fructose <=> Protein histidine + D-Fructose 1-phosphate (R03232, EC 2.7.1.202). Catalysed by fructose PTS system EIIBC or EIIC component: CUC76_23450.
* 2-Carboxy-2,5-dihydro-5-oxofuran-2-acetate <=> 3-Carboxy-cis,cis-muconate (R03307, EC 5.5.1.2). Catalysed by 3-carboxy-cis,cis-muconate cycloisomerase: CUC76_03295.
* 2-Carboxy-2,5-dihydro-5-oxofuran-2-acetate <=> 2-Oxo-2,3-dihydrofuran-5-acetate. 2-Carboxy-2,5-dihydro-5-oxofuran-2-acetate <=> 2-Oxo-2,3-dihydrofuran-5-acetate + CO2 (R03470, EC 4.1.1.44). Catalysed by 4-carboxymuconolactone decarboxylase: CUC76_02760, pcaC (CUC76_03285), CUC76_04790, CUC76_14940, CUC76_19720.
* Geraniol <=> Geranial. Geraniol + NADP+ <=> Geranial + NADPH + H+ (R03581, EC 1.1.1.183). Catalysed by alcohol/geraniol dehydrogenase (NADP+): CUC76_12625.
* 7-Methyl-3-oxo-6-octenoyl-CoA <=> 5-Methylhex-4-enoyl-CoA + Acetyl-CoA. 7-Methyl-3-oxo-6-octenoyl-CoA + CoA <=> 5-Methylhex-4-enoyl-CoA + Acetyl-CoA (R08091, EC 2.3.1.16). Catalysed by acetyl-CoA acyltransferase: fadA, fadI.
* (2E)-5-Methylhexa-2,4-dienoyl-CoA <=> 3-Hydroxy-5-methylhex-4-enoyl-CoA. (2E)-5-Methylhexa-2,4-dienoyl-CoA + H2O <=> 3-Hydroxy-5-methylhex-4-enoyl-CoA (R08093, EC 4.2.1.17). Catalysed by enoyl-CoA hydratase: CUC76_03680; 3-hydroxyacyl-CoA dehydrogenase / enoyl-CoA hydratase / 3-hydroxybutyryl-CoA epimerase: CUC76_22750; 3-hydroxyacyl-CoA dehydrogenase / enoyl-CoA hydratase / 3-hydroxybutyryl-CoA epimerase / enoyl-CoA isomerase: fadB.
* 3-Hydroxy-5-methylhex-4-enoyl-CoA <=> 5-Methyl-3-oxo-4-hexenoyl-CoA. 3-Hydroxy-5-methylhex-4-enoyl-CoA + NAD+ <=> 5-Methyl-3-oxo-4-hexenoyl-CoA + NADH + H+ (R08094, EC 1.1.1.35). Catalysed by 3-hydroxyacyl-CoA dehydrogenase / enoyl-CoA hydratase / 3-hydroxybutyryl-CoA epimerase: CUC76_22750; 3-hydroxyacyl-CoA dehydrogenase / enoyl-CoA hydratase / 3-hydroxybutyryl-CoA epimerase / enoyl-CoA isomerase: fadB.
* 5-Methyl-3-oxo-4-hexenoyl-CoA <=> 3-Methylcrotonyl-CoA. 5-Methyl-3-oxo-4-hexenoyl-CoA + CoA <=> 3-Methylcrotonyl-CoA + Acetyl-CoA (R08095, EC 2.3.1.16). Catalysed by acetyl-CoA acyltransferase: fadA, fadI.
* 2-Aminoethylphosphonate <=> Phosphonoacetaldehyde. 2-Aminoethylphosphonate + Pyruvate <=> Phosphonoacetaldehyde + L-Alanine (R04152, EC 2.6.1.37). Catalysed by 2-aminoethylphosphonate-pyruvate transaminase: phnW (CUC76_15800).
* O-Phospho-L-serine <=> 3-Phosphonooxypyruvate. O-Phospho-L-serine + 2-Oxoglutarate <=> 3-Phosphonooxypyruvate + L-Glutamate (R04173, EC 2.6.1.52). Catalysed by phosphoserine aminotransferase: CUC76_06625.
* 2,3,4,5-Tetrahydrodipicolinate <=> (2S,4S)-4-Hydroxy-2,3,4,5-tetrahydrodipicolinate. 2,3,4,5-Tetrahydrodipicolinate + NAD+ + H2O <=> (2S,4S)-4-Hydroxy-2,3,4,5-tetrahydrodipicolinate + NADH + H+ (R04198, EC 1.17.1.8). Catalysed by 4-hydroxy-tetrahydrodipicolinate reductase: CUC76_11480.
* 2,3,4,5-Tetrahydrodipicolinate <=> (2S,4S)-4-Hydroxy-2,3,4,5-tetrahydrodipicolinate. 2,3,4,5-Tetrahydrodipicolinate + NADP+ + H2O <=> (2S,4S)-4-Hydroxy-2,3,4,5-tetrahydrodipicolinate + NADPH + H+ (R04199, EC 1.17.1.8). Catalysed by 4-hydroxy-tetrahydrodipicolinate reductase: CUC76_11480.
* 3-Chloro-cis,cis-muconate <=> Protoanemonin. 3-Chloro-cis,cis-muconate <=> Protoanemonin + Hydrochloric acid + CO2 (R05390, EC 5.5.1.1). Catalysed by muconate cycloisomerase: CUC76_01745.
* Protoanemonin <=> cis-Acetylacrylate. Protoanemonin + H2O <=> cis-Acetylacrylate (R05510, EC 3.1.1.45). Catalysed by carboxymethylenebutenolidase: CUC76_14480.
* 2,3,4,5-Tetrahydrodipicolinate <=> N-Succinyl-2-L-amino-6-oxoheptanedioate. Succinyl-CoA + 2,3,4,5-Tetrahydrodipicolinate + H2O <=> CoA + N-Succinyl-2-L-amino-6-oxoheptanedioate (R04365, EC 2.3.1.117). Catalysed by 2,3,4,5-tetrahydropyridine-2,6-dicarboxylate N-succinyltransferase: dapD (CUC76_10720).
* N-Succinyl-LL-2,6-diaminoheptanedioate <=> N-Succinyl-2-L-amino-6-oxoheptanedioate. N-Succinyl-LL-2,6-diaminoheptanedioate + 2-Oxoglutarate <=> N-Succinyl-2-L-amino-6-oxoheptanedioate + L-Glutamate (R04475, EC 2.6.1.17). Catalysed by acetylornithine/N-succinyldiaminopimelate aminotransferase: CUC76_17540.
* (1E,3E)-4-Hydroxybuta-1,3-diene-1,2,4-tricarboxylate <=> (1E)-4-Oxobut-1-ene-1,2,4-tricarboxylate. (1E)-4-Oxobut-1-ene-1,2,4-tricarboxylate <=> (1E,3E)-4-Hydroxybuta-1,3-diene-1,2,4-tricarboxylate (R07839, EC 5.3.2.8). Catalysed by 4-oxalomesaconate tautomerase: CUC76_15890.
* cis-4-Carboxymethylenebut-2-en-4-olide <=> 2-Maleylacetate. cis-4-Carboxymethylenebut-2-en-4-olide + H2O <=> 2-Maleylacetate (R03893, EC 3.1.1.45). Catalysed by carboxymethylenebutenolidase: CUC76_14480.
* 4-Methylmuconolactone <=> 3-Methyl-cis,cis-hexadienedioate (R05300, EC 5.5.1.1). Catalysed by muconate cycloisomerase: CUC76_01745.
* trans-3-Chloro-2-propene-1-ol <=> trans-3-Chloroallyl aldehyde. trans-3-Chloro-2-propene-1-ol + NAD+ <=> trans-3-Chloroallyl aldehyde + NADH + H+ (R05233, EC 1.1.1.1). Catalysed by alcohol dehydrogenase: fucO; S-(hydroxymethyl)glutathione dehydrogenase / alcohol dehydrogenase: CUC76_01350; acetaldehyde dehydrogenase / alcohol dehydrogenase: CUC76_25485; alcohol dehydrogenase, propanol-preferring: CUC76_01865.
* cis-3-Chloro-2-propene-1-ol <=> cis-3-Chloroallyl aldehyde. cis-3-Chloro-2-propene-1-ol + NAD+ <=> cis-3-Chloroallyl aldehyde + NADH + H+ (R05234, EC 1.1.1.1). Catalysed by alcohol dehydrogenase: fucO; S-(hydroxymethyl)glutathione dehydrogenase / alcohol dehydrogenase: CUC76_01350; acetaldehyde dehydrogenase / alcohol dehydrogenase: CUC76_25485; alcohol dehydrogenase, propanol-preferring: CUC76_01865.
* Phenylacetaldehyde <=> Phenylacetic acid. Phenylacetaldehyde + NAD+ + H2O <=> Phenylacetic acid + NADH + H+ (R02536, EC 1.2.1.39). Catalysed by phenylacetaldehyde dehydrogenase: CUC76_03790.
* Benzoylacetyl-CoA <=> Benzoyl-CoA. Benzoylacetyl-CoA + CoA <=> Benzoyl-CoA + Acetyl-CoA (R05506, EC 2.3.1.16). Catalysed by acetyl-CoA acyltransferase: fadA, fadI.
* 3-(2,3-Dihydroxyphenyl)propanoate <=> 2-Hydroxy-6-oxonona-2,4-diene-1,9-dioate. 3-(2,3-Dihydroxyphenyl)propanoate + Oxygen <=> 2-Hydroxy-6-oxonona-2,4-diene-1,9-dioate (R04376, EC 1.13.11.16). Catalysed by 2,3-dihydroxyphenylpropionate 1,2-dioxygenase: mhpB.
* 3-(3-Hydroxyphenyl)propanoic acid <=> 3-(2,3-Dihydroxyphenyl)propanoate. 3-(3-Hydroxyphenyl)propanoic acid + Oxygen + NADH + H+ <=> 3-(2,3-Dihydroxyphenyl)propanoate + H2O + NAD+ (R06786, EC 1.14.13.127). Catalysed by 3-(3-hydroxy-phenyl)propionate hydroxylase: mhpA.
* Phenylpropanoate <=> cis-3-(Carboxy-ethyl)-3,5-cyclo-hexadiene-1,2-diol. Phenylpropanoate + Oxygen + NADH + H+ <=> cis-3-(Carboxy-ethyl)-3,5-cyclo-hexadiene-1,2-diol + NAD+ (R06782, EC 1.14.12.19). Catalysed by 3-phenylpropionate/trans-cinnamate dioxygenase ferredoxin reductase component: CUC76_19455.
* 4-Chlorocatechol <=> 3-Chloro-cis,cis-muconate. 4-Chlorocatechol + Oxygen <=> 3-Chloro-cis,cis-muconate (R04258, EC 1.13.11.1). Catalysed by catechol 1,2-dioxygenase: catA.
* cis-2-Chloro-4-carboxymethylenebut-2-en-1,4-olide <=> 2-Chloromaleylacetate. cis-2-Chloro-4-carboxymethylenebut-2-en-1,4-olide + H2O <=> 2-Chloromaleylacetate (R05511, EC 3.1.1.45). Catalysed by carboxymethylenebutenolidase: CUC76_14480.
* trans-4-Carboxymethylenebut-2-en-4-olide <=> 2-Maleylacetate. trans-4-Carboxymethylenebut-2-en-4-olide + H2O <=> 2-Maleylacetate (R06838, EC 3.1.1.45). Catalysed by carboxymethylenebutenolidase: CUC76_14480.
* Urea-1-carboxylate <=> CO2. Urea-1-carboxylate + H2O <=> 2 CO2 + 2 Ammonia (R00005, EC 3.5.1.54). Catalysed by allophanate hydrolase: atzF (CUC76_02425).
* D-Mannonate <=> 2-Dehydro-3-deoxy-D-gluconate. D-Mannonate <=> 2-Dehydro-3-deoxy-D-gluconate + H2O (R05606, EC 4.2.1.8). Catalysed by mannonate dehydratase: uxuA (CUC76_18200), uxuA (CUC76_23400).
* 2,5-Dichloro-carboxymethylenebut-2-en-4-olide <=> 2,5-Dichloro-4-oxohex-2-enedioate. 2,5-Dichloro-carboxymethylenebut-2-en-4-olide + H2O <=> 2,5-Dichloro-4-oxohex-2-enedioate (R06835, EC 3.1.1.45). Catalysed by carboxymethylenebutenolidase: CUC76_14480.
* 1-Hydroxymethylnaphthalene <=> 1-Naphthaldehyde. 1-Hydroxymethylnaphthalene + NAD+ <=> 1-Naphthaldehyde + NADH + H+ (R06917, EC 1.1.1.1). Catalysed by alcohol dehydrogenase: fucO; S-(hydroxymethyl)glutathione dehydrogenase / alcohol dehydrogenase: CUC76_01350; acetaldehyde dehydrogenase / alcohol dehydrogenase: CUC76_25485; alcohol dehydrogenase, propanol-preferring: CUC76_01865.
* (2-Naphthyl)methanol <=> 2-Naphthaldehyde. (2-Naphthyl)methanol + NAD+ <=> 2-Naphthaldehyde + NADH + H+ (R06927, EC 1.1.1.1). Catalysed by alcohol dehydrogenase: fucO; S-(hydroxymethyl)glutathione dehydrogenase / alcohol dehydrogenase: CUC76_01350; acetaldehyde dehydrogenase / alcohol dehydrogenase: CUC76_25485; alcohol dehydrogenase, propanol-preferring: CUC76_01865.
* Trinitrotoluene <=> 4-Hydroxylamino-2,6-dinitrotoluene. Trinitrotoluene + 2 NADPH + 2 H+ <=> 4-Hydroxylamino-2,6-dinitrotoluene + 2 NADP+ + H2O (R08014, EC 1.-.-.-). Catalysed by nitroreductase: CUC76_06910; nitroreductase / dihydropteridine reductase: CUC76_08685; N-ethylmaleimide reductase: CUC76_01160, CUC76_04810.
* Trinitrotoluene <=> 4-Hydroxylamino-2,6-dinitrotoluene. Trinitrotoluene + 2 NADH + 2 H+ <=> 4-Hydroxylamino-2,6-dinitrotoluene + 2 NAD+ + H2O (R08017, EC 1.-.-.-). Catalysed by nitroreductase: CUC76_06910; nitroreductase / dihydropteridine reductase: CUC76_08685; N-ethylmaleimide reductase: CUC76_01160, CUC76_04810.
* Trinitrotoluene <=> 2-Hydroxylamino-4,6-dinitrotoluene. Trinitrotoluene + 2 NADH + 2 H+ <=> 2-Hydroxylamino-4,6-dinitrotoluene + 2 NAD+ + H2O (R08042, EC 1.-.-.-). Catalysed by nitroreductase: CUC76_06910; nitroreductase / dihydropteridine reductase: CUC76_08685; N-ethylmaleimide reductase: CUC76_01160, CUC76_04810.
* Nerol <=> cis-Citral. Nerol + NADP+ <=> cis-Citral + NADPH + H+ (R08083, EC 1.1.1.183). Catalysed by alcohol/geraniol dehydrogenase (NADP+): CUC76_12625.
* 2-Fluorobenzoate <=> 2-Fluorocyclohexadiene-cis,cis-1,2-diol-1-carboxylate. 2-Fluorobenzoate + NADH + H+ + Oxygen <=> 2-Fluorocyclohexadiene-cis,cis-1,2-diol-1-carboxylate + NAD+ (R08100, EC 1.14.12.10). Catalysed by benzoate/toluate 1,2-dioxygenase subunit alpha: CUC76_01760; benzoate/toluate 1,2-dioxygenase subunit beta: benB; benzoate/toluate 1,2-dioxygenase reductase component: CUC76_01770.
* 2-Fluorobenzoate <=> 6-Fluorocyclohexadiene-cis,cis-1,2-diol-1-carboxylate. 2-Fluorobenzoate + NADH + H+ + Oxygen <=> 6-Fluorocyclohexadiene-cis,cis-1,2-diol-1-carboxylate + NAD+ (R08101, EC 1.14.12.10). Catalysed by benzoate/toluate 1,2-dioxygenase subunit alpha: CUC76_01760; benzoate/toluate 1,2-dioxygenase subunit beta: benB; benzoate/toluate 1,2-dioxygenase reductase component: CUC76_01770.
* 3-Fluorocatechol <=> 2-Fluoro-cis,cis-muconate. 3-Fluorocatechol + Oxygen <=> 2-Fluoro-cis,cis-muconate (R08114, EC 1.13.11.1). Catalysed by catechol 1,2-dioxygenase: catA.
* 5-Fluoromuconolactone <=> 2-Maleylacetate. 5-Fluoromuconolactone + H2O <=> 2-Maleylacetate + Hydrofluoric acid (R08120, EC 3.1.1.45). Catalysed by carboxymethylenebutenolidase: CUC76_14480.
* 4-Fluorocatechol <=> 3-Fluoro-cis,cis-muconate. 4-Fluorocatechol + Oxygen <=> 3-Fluoro-cis,cis-muconate (R08115, EC 1.13.11.1). Catalysed by catechol 1,2-dioxygenase: catA.
* 3-Fluoro-cis,cis-muconate <=> 4-Fluoromuconolactone (R08116, EC 5.5.1.1). Catalysed by muconate cycloisomerase: CUC76_01745.
* 4-Fluoromuconolactone <=> 2-Maleylacetate. 4-Fluoromuconolactone + H2O <=> 2-Maleylacetate + Hydrofluoric acid (R08121, EC 3.1.1.45). Catalysed by carboxymethylenebutenolidase: CUC76_14480.
* 3-Fluorobenzoate <=> 3-Fluorocyclohexadiene-cis,cis-1,2-diol-1-carboxylate. 3-Fluorobenzoate + NADH + Oxygen + H+ <=> 3-Fluorocyclohexadiene-cis,cis-1,2-diol-1-carboxylate + NAD+ (R08108, EC 1.14.12.10). Catalysed by benzoate/toluate 1,2-dioxygenase subunit alpha: CUC76_01760; benzoate/toluate 1,2-dioxygenase subunit beta: benB; benzoate/toluate 1,2-dioxygenase reductase component: CUC76_01770.
* 3-Fluorocyclohexadiene-cis,cis-1,2-diol-1-carboxylate <=> 3-Fluorocatechol. 3-Fluorocyclohexadiene-cis,cis-1,2-diol-1-carboxylate + NAD+ <=> 3-Fluorocatechol + NADH + CO2 + H+ (R08111, EC 1.3.1.25). Catalysed by dihydroxycyclohexadiene carboxylate dehydrogenase: benD.
* 3-Fluorobenzoate <=> 5-Fluorocyclohexadiene-cis,cis-1,2-diol-1-carboxylate. 3-Fluorobenzoate + NADH + H+ + Oxygen <=> 5-Fluorocyclohexadiene-cis,cis-1,2-diol-1-carboxylate + NAD+ (R08109, EC 1.14.12.10). Catalysed by benzoate/toluate 1,2-dioxygenase subunit alpha: CUC76_01760; benzoate/toluate 1,2-dioxygenase subunit beta: benB; benzoate/toluate 1,2-dioxygenase reductase component: CUC76_01770.
* 5-Fluorocyclohexadiene-cis,cis-1,2-diol-1-carboxylate <=> 4-Fluorocatechol. 5-Fluorocyclohexadiene-cis,cis-1,2-diol-1-carboxylate + NAD+ <=> 4-Fluorocatechol + NADH + CO2 + H+ (R08112, EC 1.3.1.25). Catalysed by dihydroxycyclohexadiene carboxylate dehydrogenase: benD.
* 4-Fluorobenzoate <=> 4-Fluorocyclohexadiene-cis,cis-1,2-diol-1-carboxylate. 4-Fluorobenzoate + NADH + H+ + Oxygen <=> 4-Fluorocyclohexadiene-cis,cis-1,2-diol-1-carboxylate + NAD+ (R08110, EC 1.14.12.10). Catalysed by benzoate/toluate 1,2-dioxygenase subunit alpha: CUC76_01760; benzoate/toluate 1,2-dioxygenase subunit beta: benB; benzoate/toluate 1,2-dioxygenase reductase component: CUC76_01770.
* 4-Fluorocyclohexadiene-cis,cis-1,2-diol-1-carboxylate <=> 4-Fluorocatechol. 4-Fluorocyclohexadiene-cis,cis-1,2-diol-1-carboxylate + NAD+ <=> 4-Fluorocatechol + NADH + CO2 + H+ (R08113, EC 1.3.1.25). Catalysed by dihydroxycyclohexadiene carboxylate dehydrogenase: benD.
* Tetrachlorocatechol <=> Tetrachloro-cis,cis-muconate. Tetrachlorocatechol + Oxygen <=> Tetrachloro-cis,cis-muconate (R09134, EC 1.13.11.1). Catalysed by catechol 1,2-dioxygenase: catA.
* 2,3,5-Trichlorodienelactone <=> 2,3,5-Trichloromaleylacetate. 2,3,5-Trichlorodienelactone + H2O <=> 2,3,5-Trichloromaleylacetate (R09136, EC 3.1.1.45). Catalysed by carboxymethylenebutenolidase: CUC76_14480.
* 3-Chloro-2-methyldienelactone <=> 3-Chloro-2-methylmaleylacetate. 3-Chloro-2-methyldienelactone + H2O <=> 3-Chloro-2-methylmaleylacetate (R09220, EC 3.1.1.45). Catalysed by carboxymethylenebutenolidase: CUC76_14480.
* 2-Chloro-5-methyl-cis-dienelactone <=> 2-Chloro-5-methylmaleylacetate. 2-Chloro-5-methyl-cis-dienelactone + H2O <=> 2-Chloro-5-methylmaleylacetate (R09222, EC 3.1.1.45). Catalysed by carboxymethylenebutenolidase: CUC76_14480.
* Gallate <=> 1,2,3-Trihydroxybenzene. Gallate <=> 1,2,3-Trihydroxybenzene + CO2 (R03247, EC 4.1.1.59). Catalysed by gallate decarboxylase subunit C: CUC76_05150.
* Gallate <=> (1E)-4-Oxobut-1-ene-1,2,4-tricarboxylate. Gallate + Oxygen <=> (1E)-4-Oxobut-1-ene-1,2,4-tricarboxylate (R09565, EC 1.13.11.57). Catalysed by gallate dioxygenase: CUC76_15870.
* Ethanol <=> Acetaldehyde. Ethanol + Ubiquinone <=> Acetaldehyde + Ubiquinol (R09479, EC 1.1.5.5). Catalysed by alcohol dehydrogenase (quinone), cytochrome c subunit: CUC76_00580.
* 1D-chiro-Inositol <=> 1-Keto-D-chiro-inositol. 1D-chiro-Inositol + NAD+ <=> 1-Keto-D-chiro-inositol + NADH + H+ (R09951, EC 1.1.1.369). Catalysed by myo-inositol 2-dehydrogenase / D-chiro-inositol 1-dehydrogenase: CUC76_08940, CUC76_12670.
* 1-Keto-D-chiro-inositol <=> 2,4,6/3,5-Pentahydroxycyclohexanone (R09952, EC 5.3.99.11). Catalysed by 2-keto-myo-inositol isomerase: CUC76_12705.
* Methanesulfonic acid <=> Sulfite. Methanesulfonic acid + Reduced FMN + Oxygen <=> FMN + Sulfite + H2O + Formaldehyde (R10206, EC 1.14.14.34, 1.14.14.5). Catalysed by FMN reductase: CUC76_06475, CUC76_21500; alkanesulfonate monooxygenase: ssuD (CUC76_06485), ssuD (CUC76_20505).
* Oxamate <=> Ammonia + Oxalate. Oxamate + H2O <=> Oxalate + Ammonia (R11617, EC 3.5.1.126). Catalysed by oxamate amidohydrolase: CUC76_02295.
* 3,24-Dioxocholest-4-en-26-oyl-CoA <=> 3-Oxochol-4-en-24-oyl-CoA. 3,24-Dioxocholest-4-en-26-oyl-CoA + CoA <=> 3-Oxochol-4-en-24-oyl-CoA + Propanoyl-CoA (R13467, EC 2.3.1.16). Catalysed by acetyl-CoA acyltransferase: fadA, fadI.
* 3,22-Dioxochol-4-en-24-oyl-CoA <=> 3-Oxopregnene-20-carboxyl-CoA. 3,22-Dioxochol-4-en-24-oyl-CoA + CoA <=> 3-Oxopregnene-20-carboxyl-CoA + Acetyl-CoA (R13471, EC 2.3.1.16). Catalysed by acetyl-CoA acyltransferase: fadA, fadI.
* 3-[(3aS,4S,5R,7aS)-5-Hydroxy-7a-methyl-1-oxooctahydro-1H-inden-4-yl]-3-oxopropanoyl-CoA <=> (3aS,4S,5R,7aS)-5-Hydroxy-7a-methyl-1-oxooctahydro-1H-indene-4-carboxyl-CoA + Acetyl-CoA. 3-[(3aS,4S,5R,7aS)-5-Hydroxy-7a-methyl-1-oxooctahydro-1H-inden-4-yl]-3-oxopropanoyl-CoA + CoA <=> (3aS,4S,5R,7aS)-5-Hydroxy-7a-methyl-1-oxooctahydro-1H-indene-4-carboxyl-CoA + Acetyl-CoA (R13479, EC 2.3.1.16). Catalysed by acetyl-CoA acyltransferase: fadA, fadI.
* 9-Carboxy-6-methyl-3,7-dioxononanoyl-CoA <=> 7-Carboxy-4-methyl-5-oxoheptanoyl-CoA. 9-Carboxy-6-methyl-3,7-dioxononanoyl-CoA + CoA <=> 7-Carboxy-4-methyl-5-oxoheptanoyl-CoA + Acetyl-CoA (R13483, EC 2.3.1.16). Catalysed by acetyl-CoA acyltransferase: fadA, fadI.
* Guanidine <=> Carboxyguanidine. ATP + Guanidine + HCO3- <=> ADP + Orthophosphate + Carboxyguanidine (R13626, EC 6.3.4.26). Catalysed by urea/guanidine carboxylase: uca (CUC76_02420).
* Carboxyguanidine <=> Urea-1-carboxylate. Carboxyguanidine + H2O <=> Urea-1-carboxylate + Ammonia (R13628, EC 3.5.1.140). Catalysed by carboxyguanidine deiminase: CUC76_02410.

[Other genes on the map]
* CUC76_20465: L-fucose mutarotase [K02431; EC 5.1.3.29]
* fdx (CUC76_22090): ISC system 2Fe-2S type ferredoxin [K04755]
* CUC76_20020: cupin domain-containing protein [K26933; EC 4.2.99.25]

Name of this pathway: Microbial metabolism in diverse environments - Enterobacteriaceae bacterium S05
KEGG pathway ebu01120

[Modules complete in this genome]
* Pentose phosphate pathway (Pentose phosphate cycle) (M00004)
* Pentose phosphate pathway, oxidative phase, glucose-6P => ribulose-5P (M00006)
* Pentose phosphate pathway, non-oxidative phase, fructose-6P => ribose-5P (M00007)
* Entner-Doudoroff pathway, glucose-6P => glyceraldehyde-3P + pyruvate (M00008)
* Assimilatory sulfate reduction, sulfate => H2S (M00176)
* Homoprotocatechuate degradation, homoprotocatechuate => 2-oxohept-3-enedioate (M00533)
* Trans-cinnamate degradation, trans-cinnamate => acetyl-CoA (M00545)
* Ascorbate degradation, ascorbate => D-xylulose-5P (M00550)
* Assimilatory nitrate reduction, nitrate => ammonia (M00531)
* Dissimilatory nitrate reduction, nitrate => ammonia (M00530)
* Benzoate degradation, benzoate => catechol / methylbenzoate => methylcatechol (M00551)
* Catechol ortho-cleavage, catechol => 3-oxoadipate (M00568)
* Phosphate acetyltransferase-acetate kinase pathway, acetyl-CoA => acetate (M00579)
* CAM (Crassulacean acid metabolism), dark (M00168)
* Lysine degradation, bacteria, L-lysine => succinate (M00956)
